akk_GCF_018847015.1 (Zhangjyfree/fast-mic-manuscript): L-arginine degradation I (arginase pathway)
Organism: an organism or community that the file does not name
6 reactions and 1 gene.

- H2O + NAD + L-Glutamate5-semialdehyde -> 2 H+ + NADH + L-Glutamate in the cytosol. L-Glutamate 5-semialdehyde:NAD+ oxidoreductase (EC 1.2.1.88), encoded by NZ_CP072018_1_2221.
- 2 H2O + NAD + 1-Pyrroline-5-carboxylate -> H+ + NADH + L-Glutamate in the cytosol. (S)-1-pyrroline-5-carboxylate:NAD+ oxidoreductase (EC 1.2.1.88), encoded by NZ_CP072018_1_2221.
- 2 H2O + NADP + 1-Pyrroline-5-carboxylate -> H+ + NADPH + L-Glutamate in the cytosol. (S)-1-pyrroline-5-carboxylate:NADP+ oxidoreductase (EC 1.2.1.88), encoded by NZ_CP072018_1_2221.
- 2 H2O + NAD + 3-Hydroxy-L-1-pyrroline-5-carboxylate <-> H+ + NADH + 4-Hydroxy-L-glutamate in the cytosol. L-1-Pyrroline-3-hydroxy-5-carboxylate:NAD+ oxidoreductase (EC 1.2.1.88), encoded by NZ_CP072018_1_2221.
- 2 H2O + NADP + 3-Hydroxy-L-1-pyrroline-5-carboxylate <-> H+ + NADPH + 4-Hydroxy-L-glutamate in the cytosol. L-1-Pyrroline-3-hydroxy-5-carboxylate:NADP+ oxidoreductase (EC 1.2.1.88), encoded by NZ_CP072018_1_2221.
- 2 H+ + NADH + 4-Hydroxy-L-glutamate <-> H2O + NAD + L-4-Hydroxyglutamatesemialdehyde in the cytosol. L-erythro-4-Hydroxyglutamate:NAD+ oxidoreductase (EC 1.2.1.88), encoded by NZ_CP072018_1_2221.